Pathway: Cationic antimicrobial peptide (CAMP) resistance - Corynebacterium glutamicum B253
KEGG pathway cgx01503
Organism: Corynebacterium glutamicum B253 (Prokaryotes > Bacteria > Actinomycetota > Corynebacterium)
Genes are placed on KEGG's reference pathway by orthology. The organism may not use every step.
Class: Human Diseases > Drug resistance: antimicrobial

Cationic antimicrobial peptides (CAMPs) play an important role in host defense against microbial infection and are key components of the innate immune response. These are found among all classes of life ranging from prokaryotes to humans. In addition to the natural peptides, thousands of synthetic variants have been produced. CAMPs weaken the integrity of the bacterial inner and outer membranes and subsequently kill bacterial cells. On the other hand, bacteria have developed a number of mechanisms against CAMPs. These resistance mechanisms include decreased affinity to CAMPs by substitution of anionic cell surface constituents with cationic molecules; biosynthesis and crosslinking of cell envelope components; external trapping mechanisms that bind or neutralize the CAMPs by direct secretion of proteins, or the release of CAMPs binding molecules from the host cell surface; membrane efflux pumps; and production of peptidases.

[Genes]
* SB89_14810: N-acetylmuramoyl-L-alanine amidase [K01448; EC 3.5.1.28]
* SB89_00185: peptidylprolyl isomerase [K03767; EC 5.2.1.8]
